Pathway: Biosynthesis of cofactors - Anaplasma centrale
KEGG pathway acn01240
Organism: Anaplasma centrale (Prokaryotes > Bacteria > Alphaproteobacteria > Anaplasma)
Derived from the reference map by orthology, which does not show that the pathway is active here.
Class: Pathway map

[Pyrimidine ribonucleotide biosynthesis, UMP => UDP/UTP,CDP/CTP (module M00052, complete in this genome)]
(1) UMP <=> UDP. ATP + UMP <=> ADP + UDP (R00158, EC 2.7.4.22). Catalysed by uridylate kinase: pyrH (ACIS_01145).
(2) UDP <=> UTP. ATP + UDP <=> ADP + UTP (R00156, EC 2.7.4.6). Catalysed by nucleoside-diphosphate kinase: ndk (ACIS_00236).
(3) UTP => CTP. ATP + UTP + Ammonia <=> ADP + Orthophosphate + CTP (R00571, EC 6.3.4.2). Catalysed by CTP synthase: pyrG (ACIS_00016). Alternatively: ATP + UTP + L-Glutamine + H2O <=> ADP + Orthophosphate + CTP + L-Glutamate (R00573, EC 6.3.4.2). Catalysed by CTP synthase: pyrG.
(4) CTP <=> CDP. ATP + CDP <=> ADP + CTP (R00570, EC 2.7.4.6). Catalysed by nucleoside-diphosphate kinase: ndk.

[Biotin biosynthesis, pimeloyl-ACP/CoA => biotin (module M00123, complete in this genome)]
(1) Pimeloyl-[acyl-carrier protein] => 8-Amino-7-oxononanoate. Pimeloyl-[acyl-carrier protein] + L-Alanine <=> 8-Amino-7-oxononanoate + Acyl-carrier protein + CO2 (R10124, EC 2.3.1.47). Catalysed by 8-amino-7-oxononanoate synthase: bioF (ACIS_01024).
(2) New starting compound: Pimeloyl-CoA => 8-Amino-7-oxononanoate. Pimeloyl-CoA + L-Alanine <=> 8-Amino-7-oxononanoate + CoA + CO2 (R03210, EC 2.3.1.47). Catalysed by 8-amino-7-oxononanoate synthase: bioF.
(3) 8-Amino-7-oxononanoate => 7,8-Diaminononanoate. S-Adenosyl-L-methionine + 8-Amino-7-oxononanoate <=> S-Adenosyl-4-methylthio-2-oxobutanoate + 7,8-Diaminononanoate (R03231, EC 2.6.1.62). Catalysed by adenosylmethionine---8-amino-7-oxononanoate aminotransferase: bioA (ACIS_00753).
(4) 7,8-Diaminononanoate => Dethiobiotin. ATP + 7,8-Diaminononanoate + CO2 <=> ADP + Orthophosphate + Dethiobiotin (R03182, EC 6.3.3.3). Catalysed by dethiobiotin synthetase: bioD (ACIS_00244).
(5) Dethiobiotin => Biotin. Dethiobiotin + Sulfur donor + 2 S-Adenosyl-L-methionine + 2 e- + 2 H+ <=> Biotin + 2 L-Methionine + 2 5'-Deoxyadenosine (R01078, EC 2.8.1.6). Catalysed by biotin synthase: ACIS_00369.

[Adenine ribonucleotide biosynthesis, IMP => ADP,ATP (module M00049, complete in this genome)]
(1) IMP => N6-(1,2-Dicarboxyethyl)-AMP. GTP + IMP + L-Aspartate <=> GDP + Orthophosphate + N6-(1,2-Dicarboxyethyl)-AMP (R01135, EC 6.3.4.4). Catalysed by adenylosuccinate synthase: purA (ACIS_00485).
(2) N6-(1,2-Dicarboxyethyl)-AMP => AMP. N6-(1,2-Dicarboxyethyl)-AMP <=> Fumarate + AMP (R01083, EC 4.3.2.2). Catalysed by adenylosuccinate lyase: purB (ACIS_00917).
(3) AMP => ADP. ATP + AMP <=> 2 ADP (R00127, EC 2.7.4.3). Catalysed by adenylate kinase: adk (ACIS_00450).
(4) ADP => ATP. ATP + NDP <=> ADP + Nucleoside triphosphate (R00331, EC 2.7.4.6). Catalysed by nucleoside-diphosphate kinase: ndk.

[Lipoic acid biosynthesis, plants and bacteria, octanoyl-ACP => dihydrolipoyl-E2/H (module M00881, complete in this genome)]
(1) Octanoyl-[acp] => [Lipoyl-carrier protein E2]-N6-octanoyl-L-lysine. Octanoyl-[acp] + Lipoyl-carrier protein E2 <=> [Lipoyl-carrier protein E2]-N6-octanoyl-L-lysine + Acyl-carrier protein (R12427, EC 2.3.1.181). Catalysed by lipoyl(octanoyl) transferase: lipB (ACIS_00397).
(2) [Lipoyl-carrier protein E2]-N6-octanoyl-L-lysine => Enzyme N6-(dihydrolipoyl)lysine. [Lipoyl-carrier protein E2]-N6-octanoyl-L-lysine + [Fe-S] cluster scaffold protein carrying a [4Fe-4S]2+ cluster + 2 S-Adenosyl-L-methionine + 2 Reduced [2Fe-2S] ferredoxin + 8 H+ <=> Enzyme N6-(dihydrolipoyl)lysine + [Fe-S] cluster scaffold protein + 2 Hydrogen sulfide + 4 Fe2+ + 2 L-Methionine + 2 5'-Deoxyadenosine + 2 Oxidized [2Fe-2S] ferredoxin (R12423, EC 2.8.1.8). Catalysed by lipoyl synthase: lipA (ACIS_00515).
(3) From the substrate of step 1: Octanoyl-[acp] => [Glycine cleavage system H]-N6-octanoyl-L-lysine. Octanoyl-[acp] + Glycine cleavage system H <=> [Glycine cleavage system H]-N6-octanoyl-L-lysine + Acyl-carrier protein (R12428, EC 2.3.1.181). Catalysed by lipoyl(octanoyl) transferase: lipB.
(4) [Glycine cleavage system H]-N6-octanoyl-L-lysine => Dihydrolipoylprotein. [Glycine cleavage system H]-N6-octanoyl-L-lysine + [Fe-S] cluster scaffold protein carrying a [4Fe-4S]2+ cluster + 2 S-Adenosyl-L-methionine + 2 Reduced [2Fe-2S] ferredoxin + 8 H+ <=> Dihydrolipoylprotein + [Fe-S] cluster scaffold protein + 2 Hydrogen sulfide + 4 Fe2+ + 2 L-Methionine + 2 5'-Deoxyadenosine + 2 Oxidized [2Fe-2S] ferredoxin (R12424, EC 2.8.1.8). Catalysed by lipoyl synthase: lipA.

[Glutathione biosynthesis, glutamate => glutathione (module M00118, complete in this genome)]
(1) L-Glutamate => gamma-L-Glutamyl-L-cysteine. ATP + L-Glutamate + L-Cysteine <=> ADP + Orthophosphate + gamma-L-Glutamyl-L-cysteine (R00894, EC 6.3.2.2). Catalysed by glutamate---cysteine ligase: gshA (ACIS_00210).
(2) gamma-L-Glutamyl-L-cysteine => Glutathione. ATP + gamma-L-Glutamyl-L-cysteine + Glycine <=> ADP + Orthophosphate + Glutathione (R00497, EC 6.3.2.3). Catalysed by glutathione synthase: gshB (ACIS_01080).

[Pimeloyl-ACP biosynthesis, BioC-BioH pathway, malonyl-ACP => pimeloyl-ACP (module M00572, partly present)]
(1) Malonyl-[acyl-carrier protein] => Malonyl-[acp] methyl ester. S-Adenosyl-L-methionine + Malonyl-[acyl-carrier protein] <=> S-Adenosyl-L-homocysteine + Malonyl-[acp] methyl ester (R09543, EC 2.1.1.197). Catalysed by malonyl-CoA O-methyltransferase: ACIS_00099.
(2) Malonyl-[acp] methyl ester => 3-Ketoglutaryl-[acp] methyl ester. Malonyl-[acp] methyl ester + Malonyl-[acyl-carrier protein] <=> 3-Ketoglutaryl-[acp] methyl ester + CO2 + Acyl-carrier protein (R10115, EC 2.3.1.179). Catalysed by 3-oxoacyl-[acyl-carrier-protein] synthase II: fabF (ACIS_00959).
(3) 3-Ketoglutaryl-[acp] methyl ester => 3-Hydroxyglutaryl-[acp] methyl ester. 3-Ketoglutaryl-[acp] methyl ester + NADPH + H+ <=> 3-Hydroxyglutaryl-[acp] methyl ester + NADP+ (R10116, EC 1.1.1.100). Catalysed by 3-oxoacyl-[acyl-carrier protein] reductase: fabG (ACIS_00728).
(4) 3-Hydroxyglutaryl-[acp] methyl ester => Enoylglutaryl-[acp] methyl ester. 3-Hydroxyglutaryl-[acp] methyl ester <=> Enoylglutaryl-[acp] methyl ester + H2O (R10117, EC 4.2.1.59). Catalysed by 3-hydroxyacyl-[acyl-carrier-protein] dehydratase: fabZ (ACIS_00266).
(5) Enoylglutaryl-[acp] methyl ester => Glutaryl-[acp] methyl ester. Enoylglutaryl-[acp] methyl ester + NADPH + H+ <=> Glutaryl-[acp] methyl ester + NADP+ (R10118, EC 1.3.1.10). Catalysed by enoyl-[acyl-carrier protein] reductase I: fabI (ACIS_00870).
(6) Glutaryl-[acp] methyl ester => 3-Ketopimeloyl-[acp] methyl ester. Glutaryl-[acp] methyl ester + Malonyl-[acyl-carrier protein] <=> 3-Ketopimeloyl-[acp] methyl ester + CO2 + Acyl-carrier protein (R10119, EC 2.3.1.179). Catalysed by 3-oxoacyl-[acyl-carrier-protein] synthase II: fabF.
(7) 3-Ketopimeloyl-[acp] methyl ester => 3-Hydroxypimeloyl-[acp] methyl ester. 3-Ketopimeloyl-[acp] methyl ester + NADPH + H+ <=> 3-Hydroxypimeloyl-[acp] methyl ester + NADP+ (R10120, EC 1.1.1.100). Catalysed by 3-oxoacyl-[acyl-carrier protein] reductase: fabG.
(8) 3-Hydroxypimeloyl-[acp] methyl ester => Enoylpimeloyl-[acp] methyl ester. 3-Hydroxypimeloyl-[acp] methyl ester <=> Enoylpimeloyl-[acp] methyl ester + H2O (R10121, EC 4.2.1.59). Catalysed by 3-hydroxyacyl-[acyl-carrier-protein] dehydratase: fabZ.
(9) Enoylpimeloyl-[acp] methyl ester => Pimeloyl-[acyl-carrier protein] methyl ester. Enoylpimeloyl-[acp] methyl ester + NADPH + H+ <=> Pimeloyl-[acyl-carrier protein] methyl ester + NADP+ (R10122, EC 1.3.1.10). Catalysed by enoyl-[acyl-carrier protein] reductase I: fabI.
(10) Pimeloyl-[acyl-carrier protein] methyl ester => Pimeloyl-[acyl-carrier protein]. Reaction R09725. No gene is listed for this step.

[Riboflavin biosynthesis, plants and bacteria, GTP => riboflavin/FMN/FAD (module M00125, partly present)]
(1) GTP => 2,5-Diamino-6-(5-phospho-D-ribosylamino)pyrimidin-4(3H)-one. GTP + 4 H2O <=> Formate + 2,5-Diamino-6-(5-phospho-D-ribosylamino)pyrimidin-4(3H)-one + 2 Orthophosphate (R00425, EC 3.5.4.25). Catalysed by GTP cyclohydrolase II: ribA (ACIS_00089).
(2) 2,5-Diamino-6-(5-phospho-D-ribosylamino)pyrimidin-4(3H)-one => 5-Amino-6-(5'-phosphoribosylamino)uracil. 2,5-Diamino-6-(5-phospho-D-ribosylamino)pyrimidin-4(3H)-one + H2O <=> 5-Amino-6-(5'-phosphoribosylamino)uracil + Ammonia (R03459, EC 3.5.4.26). Catalysed by diaminohydroxyphosphoribosylaminopyrimidine deaminase / 5-amino-6-(5-phosphoribosylamino)uracil reductase: ribD (ACIS_00015).
(3) 5-Amino-6-(5'-phosphoribosylamino)uracil => 5-Amino-6-(5'-phospho-D-ribitylamino)uracil. 5-Amino-6-(5'-phospho-D-ribitylamino)uracil + NADP+ <=> 5-Amino-6-(5'-phosphoribosylamino)uracil + NADPH + H+ (R03458, EC 1.1.1.193). Catalysed by diaminohydroxyphosphoribosylaminopyrimidine deaminase / 5-amino-6-(5-phosphoribosylamino)uracil reductase: ribD.
(4) 5-Amino-6-(5'-phospho-D-ribitylamino)uracil => 5-Amino-6-(1-D-ribitylamino)uracil. Reaction R07280. No gene is listed for this step.
(5) New starting compound: D-Ribulose 5-phosphate => L-3,4-Dihydroxybutan-2-one 4-phosphate. D-Ribulose 5-phosphate <=> L-3,4-Dihydroxybutan-2-one 4-phosphate + Formate (R07281, EC 4.1.99.12). Catalysed by 3,4-dihydroxy 2-butanone 4-phosphate synthase: ribA (ACIS_00221).
(6) 5-Amino-6-(1-D-ribitylamino)uracil + L-3,4-Dihydroxybutan-2-one 4-phosphate => 6,7-Dimethyl-8-(D-ribityl)lumazine. 5-Amino-6-(1-D-ribitylamino)uracil + L-3,4-Dihydroxybutan-2-one 4-phosphate <=> 6,7-Dimethyl-8-(D-ribityl)lumazine + 2 H2O + Orthophosphate (R04457, EC 2.5.1.78). Catalysed by 6,7-dimethyl-8-ribityllumazine synthase: ribH (ACIS_00842).
(7) 6,7-Dimethyl-8-(D-ribityl)lumazine => Riboflavin. 2 6,7-Dimethyl-8-(D-ribityl)lumazine <=> Riboflavin + 5-Amino-6-(1-D-ribitylamino)uracil (R00066, EC 2.5.1.9). Catalysed by riboflavin synthase: ribE (ACIS_01151).
(8) Riboflavin => FMN. ATP + Riboflavin <=> ADP + FMN (R00549, EC 2.7.1.26). Catalysed by riboflavin kinase / FMN adenylyltransferase: ribF (ACIS_00281).
(9) FMN => FAD. ATP + FMN <=> Diphosphate + FAD (R00161, EC 2.7.7.2). Catalysed by riboflavin kinase / FMN adenylyltransferase: ribF.

[Heme biosynthesis, plants and bacteria, glutamate => heme (module M00121, partly present)]
(1) L-Glutamate => L-Glutamyl-tRNA(Glu). tRNA(Glu) + L-Glutamate + ATP <=> L-Glutamyl-tRNA(Glu) + Diphosphate + AMP (R05578, EC 6.1.1.17). Catalysed by glutamyl-tRNA synthetase: gltX (ACIS_00054), gltX (ACIS_00560).
(2) L-Glutamyl-tRNA(Glu) => (S)-4-Amino-5-oxopentanoate. Reaction R04109. No gene is listed for this step.
(3) (S)-4-Amino-5-oxopentanoate => 5-Aminolevulinate. Reaction R02272. No gene is listed for this step.
(4) 5-Aminolevulinate => Porphobilinogen. 2 5-Aminolevulinate <=> Porphobilinogen + 2 H2O (R00036, EC 4.2.1.24). Catalysed by porphobilinogen synthase: hemB (ACIS_00880).
(5) Porphobilinogen => Hydroxymethylbilane. 4 Porphobilinogen + H2O <=> Hydroxymethylbilane + 4 Ammonia (R00084, EC 2.5.1.61). Catalysed by hydroxymethylbilane synthase: hemC (ACIS_00620).
(6) Hydroxymethylbilane => Uroporphyrinogen III. Hydroxymethylbilane <=> Uroporphyrinogen III + H2O (R03165, EC 4.2.1.75). Catalysed by uroporphyrinogen-III synthase: hemD (ACIS_00505).
(7) Uroporphyrinogen III => Coproporphyrinogen III. Uroporphyrinogen III <=> Coproporphyrinogen III + 4 CO2 (R03197, EC 4.1.1.37). Catalysed by uroporphyrinogen decarboxylase: hemE (ACIS_00103).
(8) Coproporphyrinogen III => Protoporphyrinogen IX. Coproporphyrinogen III + Oxygen <=> Protoporphyrinogen IX + 2 CO2 + 2 H2O (R03220, EC 1.3.3.3). Catalysed by coproporphyrinogen III oxidase: hemF (ACIS_00567).
(9) Protoporphyrinogen IX => Protoporphyrin. Protoporphyrinogen IX + 3 Acceptor <=> Protoporphyrin + 3 Reduced acceptor (R12605, EC 1.3.99.-). Catalysed by protoporphyrinogen IX oxidase: ACIS_01196.
(10) Protoporphyrin => Heme. Protoporphyrin + Fe2+ <=> Heme + 2 H+ (R00310, EC 4.98.1.1). Catalysed by protoporphyrin/coproporphyrin ferrochelatase: ACIS_00418.

[Ubiquinone biosynthesis, prokaryotes, chorismate (+ polyprenyl-PP) => ubiquinol (module M00117, partly present)]
(1) Chorismate <=> 4-Hydroxybenzoate. Reaction R01302. No gene is listed for this step.
(2) 4-Hydroxybenzoate + all-trans-Polyprenyl diphosphate => 4-Hydroxy-3-polyprenylbenzoate. all-trans-Polyprenyl diphosphate + 4-Hydroxybenzoate <=> 4-Hydroxy-3-polyprenylbenzoate + Diphosphate (R05000, EC 2.5.1.39). Catalysed by 4-hydroxybenzoate polyprenyltransferase: ubiA (ACIS_00466).
(3) 4-Hydroxy-3-polyprenylbenzoate => 2-Polyprenylphenol. 2-Polyprenylphenol + CO2 <=> 4-Hydroxy-3-polyprenylbenzoate (R04985, EC 4.1.1.98). Catalysed by 4-hydroxy-3-polyprenylbenzoate decarboxylase: ubiD (ACIS_00141); flavin prenyltransferase: ubiX (ACIS_00660).
(4) 2-Polyprenylphenol => 2-Polyprenyl-6-hydroxyphenol. Reaction R08768. No gene is listed for this step.
(5) 2-Polyprenyl-6-hydroxyphenol => 2-Polyprenyl-6-methoxyphenol. 2-Polyprenyl-6-hydroxyphenol + S-Adenosyl-L-methionine <=> 2-Polyprenyl-6-methoxyphenol + S-Adenosyl-L-homocysteine (R08769, EC 2.1.1.222). Catalysed by 2-polyprenyl-6-hydroxyphenyl methylase / 3-demethylubiquinone-9 3-methyltransferase: ubiG (ACIS_00740).
(6) 2-Polyprenyl-6-methoxyphenol => 2-Methoxy-6-all-trans-polyprenyl-1,4-benzoquinol. 2-Polyprenyl-6-methoxyphenol + Oxygen <=> 2-Methoxy-6-all-trans-polyprenyl-1,4-benzoquinol + H2O (R12658, EC 1.14.13.-). Catalysed by 2-octaprenyl-6-methoxyphenol hydroxylase: ubiH (ACIS_00112).
(7) 2-Methoxy-6-all-trans-polyprenyl-1,4-benzoquinol => 5-Methoxy-2-methyl-3-(all-trans-polyprenyl)benzene-1,4-diol. S-Adenosyl-L-methionine + 2-Methoxy-6-all-trans-polyprenyl-1,4-benzoquinol <=> S-Adenosyl-L-homocysteine + 5-Methoxy-2-methyl-3-(all-trans-polyprenyl)benzene-1,4-diol (R09737, EC 2.1.1.201). Catalysed by demethylmenaquinone methyltransferase / 2-methoxy-6-polyprenyl-1,4-benzoquinol methylase: ubiE (ACIS_00348).
(8) 5-Methoxy-2-methyl-3-(all-trans-polyprenyl)benzene-1,4-diol => 3-Demethylubiquinol. 5-Methoxy-2-methyl-3-(all-trans-polyprenyl)benzene-1,4-diol + Reduced acceptor + Oxygen <=> 3-Demethylubiquinol + Acceptor + H2O (R12067, EC 1.14.99.60). Catalysed by 3-demethoxyubiquinol 3-hydroxylase: coq7 (ACIS_00950).
(9) 3-Demethylubiquinol => Ubiquinol. S-Adenosyl-L-methionine + 3-Demethylubiquinol <=> S-Adenosyl-L-homocysteine + Ubiquinol (R12657, EC 2.1.1.64). Catalysed by 2-polyprenyl-6-hydroxyphenyl methylase / 3-demethylubiquinone-9 3-methyltransferase: ubiG.

[De novo pyrimidine biosynthesis, glutamine (+ PRPP) => UMP (module M00051, partly present)]
(1) L-Glutamine => Carbamoyl phosphate. 2 ATP + L-Glutamine + HCO3- + H2O <=> 2 ADP + Orthophosphate + L-Glutamate + Carbamoyl phosphate (R00575, EC 6.3.5.5). Catalysed by carbamoyl-phosphate synthase large subunit: carB (ACIS_00404); carbamoyl-phosphate synthase small subunit: carA (ACIS_00537).
(2) Carbamoyl phosphate => N-Carbamoyl-L-aspartate. Carbamoyl phosphate + L-Aspartate <=> Orthophosphate + N-Carbamoyl-L-aspartate (R01397, EC 2.1.3.2). Catalysed by aspartate carbamoyltransferase catalytic subunit: pyrB (ACIS_00644).
(3) N-Carbamoyl-L-aspartate => (S)-Dihydroorotate. (S)-Dihydroorotate + H2O <=> N-Carbamoyl-L-aspartate (R01993, EC 3.5.2.3). Catalysed by dihydroorotase: pyrC (ACIS_00399).
(4) (S)-Dihydroorotate => Orotate. (S)-Dihydroorotate + Quinone <=> Orotate + Hydroquinone (R01868, EC 1.3.5.2). Catalysed by dihydroorotate dehydrogenase: pyrD (ACIS_01019).
(5) Orotate + 5-Phospho-alpha-D-ribose 1-diphosphate => Orotidine 5'-phosphate. Orotidine 5'-phosphate + Diphosphate <=> Orotate + 5-Phospho-alpha-D-ribose 1-diphosphate (R01870, EC 2.4.2.10). Catalysed by orotate phosphoribosyltransferase: pyrE (ACIS_01185).
(6) Orotidine 5'-phosphate => UMP. Orotidine 5'-phosphate <=> UMP + CO2 (R00965, EC 4.1.1.23). Catalysed by orotidine-5'-phosphate decarboxylase: pyrF (ACIS_00851).

[Thiamine biosynthesis, prokaryotes, AIR (+ DXP/glycine) => TMP/TPP (module M00895, partly present)]
(1) Sulfur-carrier protein => Adenylyl-[sulfur-carrier protein]. Reaction R07459. No gene is listed for this step.
(2) Adenylyl-[sulfur-carrier protein] => Thiocarboxy-[sulfur-carrier protein]. Reaction R07461. No gene is listed for this step.
(3) New starting compound: Glycine => Iminoglycine. Glycine + Oxygen <=> Iminoglycine + Hydrogen peroxide (R07463, EC 1.4.3.19). Catalysed by glycine oxidase: ACIS_00479.
(4) 1-Deoxy-D-xylulose 5-phosphate + Iminoglycine + Thiocarboxy-[sulfur-carrier protein] => 2-[(2R,5Z)-2-Carboxy-4-methylthiazol-5(2H)-ylidene]ethyl phosphate. 1-Deoxy-D-xylulose 5-phosphate + Iminoglycine + Thiocarboxy-[sulfur-carrier protein] <=> 2-[(2R,5Z)-2-Carboxy-4-methylthiazol-5(2H)-ylidene]ethyl phosphate + Sulfur-carrier protein + 2 H2O (R10247, EC 2.8.1.10). Catalysed by thiazole synthase: thiG (ACIS_00056).
(5) 2-[(2R,5Z)-2-Carboxy-4-methylthiazol-5(2H)-ylidene]ethyl phosphate => 2-(2-Carboxy-4-methylthiazol-5-yl)ethyl phosphate. Reaction R09977. No gene is listed for this step.
(6) New starting compound: Aminoimidazole ribotide => 4-Amino-2-methyl-5-(phosphooxymethyl)pyrimidine. Aminoimidazole ribotide + S-Adenosyl-L-methionine <=> 4-Amino-2-methyl-5-(phosphooxymethyl)pyrimidine + 5'-Deoxyadenosine + L-Methionine + Formate + CO (R03472, EC 4.1.99.17). Catalysed by phosphomethylpyrimidine synthase: thiC (ACIS_00860).
(7) 4-Amino-2-methyl-5-(phosphooxymethyl)pyrimidine => 4-Amino-5-hydroxymethyl-2-methylpyrimidine diphosphate. ATP + 4-Amino-2-methyl-5-(phosphooxymethyl)pyrimidine <=> ADP + 4-Amino-5-hydroxymethyl-2-methylpyrimidine diphosphate (R04509, EC 2.7.4.7). Catalysed by hydroxymethylpyrimidine/phosphomethylpyrimidine kinase: thiD (ACIS_01001).
(8) 4-Amino-5-hydroxymethyl-2-methylpyrimidine diphosphate + 2-(2-Carboxy-4-methylthiazol-5-yl)ethyl phosphate => Thiamin monophosphate. 4-Amino-5-hydroxymethyl-2-methylpyrimidine diphosphate + 2-(2-Carboxy-4-methylthiazol-5-yl)ethyl phosphate <=> Thiamin monophosphate + Diphosphate + CO2 (R10712, EC 2.5.1.3). Catalysed by thiamine-phosphate pyrophosphorylase: thiE (ACIS_00985).
(9) Thiamin monophosphate => Thiamin diphosphate. ATP + Thiamin monophosphate <=> ADP + Thiamin diphosphate (R00617, EC 2.7.4.16). Catalysed by thiamine-monophosphate kinase: thiL (ACIS_00756).

[NAD biosynthesis, aspartate => quinolinate => NAD (module M00115, partly present)]
(1) L-Aspartate => Iminoaspartate. Reaction R00481 or R07410 or R07407. No gene is listed for this step.
(2) Iminoaspartate => Quinolinate. Quinolinate + 2 H2O + Orthophosphate <=> Iminoaspartate + Glycerone phosphate (R04292, EC 2.5.1.72). Catalysed by quinolinate synthase: nadA (ACIS_00098).
(3) Quinolinate => Nicotinate D-ribonucleotide. Nicotinate D-ribonucleotide + Diphosphate + CO2 <=> Quinolinate + 5-Phospho-alpha-D-ribose 1-diphosphate (R03348, EC 2.4.2.19). Catalysed by nicotinate-nucleotide pyrophosphorylase (carboxylating): nadC (ACIS_00107).
(4) Nicotinate D-ribonucleotide => Deamino-NAD+. ATP + Nicotinate D-ribonucleotide <=> Diphosphate + Deamino-NAD+ (R03005, EC 2.7.7.18). Catalysed by nicotinate-nucleotide adenylyltransferase: ACIS_00867.
(5) Deamino-NAD+ => NAD+. ATP + Deamino-NAD+ + Ammonia <=> AMP + Diphosphate + NAD+ (R00189, EC 6.3.1.5). Catalysed by NAD+ synthase: nadE (ACIS_00881).

[Coenzyme A biosynthesis, pantothenate => CoA (module M00120, partly present)]
(1) Pantothenate => D-4'-Phosphopantothenate. ATP + Pantothenate <=> ADP + D-4'-Phosphopantothenate (R03018, EC 2.7.1.33). Catalysed by type III pantothenate kinase: panK (ACIS_01021).
(2) D-4'-Phosphopantothenate => (R)-4'-Phosphopantothenoyl-L-cysteine. CTP + D-4'-Phosphopantothenate + L-Cysteine <=> CMP + Diphosphate + (R)-4'-Phosphopantothenoyl-L-cysteine (R04231, EC 6.3.2.5). Catalysed by phosphopantothenate---cysteine ligase (CTP): dfp (ACIS_00401).
(3) (R)-4'-Phosphopantothenoyl-L-cysteine => Pantetheine 4'-phosphate. Reaction R03269. No gene is listed for this step.
(4) Pantetheine 4'-phosphate => Dephospho-CoA. ATP + Pantetheine 4'-phosphate <=> Diphosphate + Dephospho-CoA (R03035, EC 2.7.7.3). Catalysed by pantetheine-phosphate adenylyltransferase: coaD (ACIS_00795).
(5) Dephospho-CoA => CoA. ATP + Dephospho-CoA <=> ADP + CoA (R00130, EC 2.7.1.24). Catalysed by dephospho-CoA kinase: coaE (ACIS_00861).

[C1-unit interconversion, prokaryotes (module M00140, partly present)]
(1) Tetrahydrofolate => 5,10-Methylenetetrahydrofolate. 5,10-Methylenetetrahydrofolate + Glycine + H2O <=> Tetrahydrofolate + L-Serine (R00945, EC 2.1.2.1). Catalysed by glycine hydroxymethyltransferase: glyA (ACIS_01111).
(2) 5,10-Methylenetetrahydrofolate <=> 5,10-Methenyltetrahydrofolate. 5,10-Methylenetetrahydrofolate + NADP+ <=> 5,10-Methenyltetrahydrofolate + NADPH (R01220, EC 1.5.1.5). Catalysed by methylenetetrahydrofolate dehydrogenase (NADP+) / methenyltetrahydrofolate cyclohydrolase: folD (ACIS_01098).
(3) 5,10-Methenyltetrahydrofolate <=> 10-Formyltetrahydrofolate. 5,10-Methenyltetrahydrofolate + H2O <=> 10-Formyltetrahydrofolate + H+ (R01655, EC 3.5.4.9). Catalysed by methylenetetrahydrofolate dehydrogenase (NADP+) / methenyltetrahydrofolate cyclohydrolase: folD.
(4) 10-Formyltetrahydrofolate => Tetrahydrofolate. Reaction R00943. No gene is listed for this step.

[Further reactions]
Demethylmenaquinol => Menaquinol. Demethylmenaquinol + S-Adenosyl-L-methionine <=> Menaquinol + S-Adenosyl-L-homocysteine (R09736, EC 2.1.1.163). Catalysed by demethylmenaquinone methyltransferase / 2-methoxy-6-polyprenyl-1,4-benzoquinol methylase: ubiE.
Coproporphyrin III => Fe-coproporphyrin III. Fe-coproporphyrin III + 2 H+ <=> Coproporphyrin III + Fe2+ (R11329, EC 4.99.1.9). Catalysed by protoporphyrin/coproporphyrin ferrochelatase: ACIS_00418.
Glycine => 5-Aminolevulinate. Succinyl-CoA + Glycine <=> 5-Aminolevulinate + CoA + CO2 (R00830, EC 2.3.1.37). Catalysed by 5-aminolevulinate synthase: hemA (ACIS_00197).
7,8-Dihydroneopterin => 6-(Hydroxymethyl)-7,8-dihydropterin. 7,8-Dihydroneopterin <=> Glycolaldehyde + 6-(Hydroxymethyl)-7,8-dihydropterin (R03504, EC 4.1.2.25). Catalysed by 7,8-dihydroneopterin aldolase/epimerase/oxygenase: folB (ACIS_00746).
6-(Hydroxymethyl)-7,8-dihydropterin => Dihydropteroate. 6-(Hydroxymethyl)-7,8-dihydropterin + 4-Aminobenzoate <=> Dihydropteroate + H2O (R03066, EC 2.5.1.15). Catalysed by dihydropteroate synthase: folP (ACIS_00406).
6-Hydroxymethyl-7,8-dihydropterin diphosphate => Dihydropteroate. 6-Hydroxymethyl-7,8-dihydropterin diphosphate + 4-Aminobenzoate <=> Diphosphate + Dihydropteroate (R03067, EC 2.5.1.15). Catalysed by dihydropteroate synthase: folP.
Dihydropteroate => Dihydrofolate. ATP + Dihydropteroate + L-Glutamate <=> ADP + Orthophosphate + Dihydrofolate (R02237, EC 6.3.2.12, 6.3.2.17). Catalysed by dihydrofolate synthase / folylpolyglutamate synthase: folC (ACIS_00621).
3-Amino-2-oxopropyl phosphate => Pyridoxine phosphate. 3-Amino-2-oxopropyl phosphate + 1-Deoxy-D-xylulose 5-phosphate <=> Pyridoxine phosphate + Orthophosphate + 2 H2O (R05838, EC 2.6.99.2). Catalysed by pyridoxine 5-phosphate synthase: pdxJ (ACIS_00866).
Pyridoxine phosphate => Pyridoxal phosphate. Pyridoxine phosphate + Oxygen <=> Hydrogen peroxide + Pyridoxal phosphate (R00278, EC 1.4.3.5). Catalysed by pyridoxamine 5'-phosphate oxidase: pdhX (ACIS_01013).
3-Methyl-2-oxobutanoic acid => 2-Dehydropantoate. 5,10-Methylenetetrahydrofolate + 3-Methyl-2-oxobutanoic acid + H2O <=> Tetrahydrofolate + 2-Dehydropantoate (R01226, EC 2.1.2.11). Catalysed by 3-methyl-2-oxobutanoate hydroxymethyltransferase: panB (ACIS_01133).
(R)-Pantoate + beta-Alanine => Pantothenate. ATP + (R)-Pantoate + beta-Alanine <=> AMP + Diphosphate + Pantothenate (R02473, EC 6.3.2.1). Catalysed by pantoate--beta-alanine ligase: panC (ACIS_00273).
8-Amino-7-(carboxyamino)nonanoate => Dethiobiotin. 8-Amino-7-(carboxyamino)nonanoate + ATP <=> Dethiobiotin + ADP + Orthophosphate (R12934, EC 6.3.3.3). Catalysed by dethiobiotin synthetase: bioD.
Heme => Heme O. Heme + H2O + trans,trans-Farnesyl diphosphate <=> Heme O + Diphosphate (R07411, EC 2.5.1.141). Catalysed by heme o synthase: ctaB (ACIS_00343).
Heme O => Heme A. Heme O + H2O + 2 Acceptor <=> Heme A + 2 Reduced acceptor (R07412, EC 1.17.99.9). Catalysed by heme a synthase: coxW (ACIS_01134).
GTP => 7,8-Dihydroneopterin 3'-triphosphate. GTP + H2O <=> 7,8-Dihydroneopterin 3'-triphosphate + Formate (R00424, EC 3.5.4.16). Catalysed by GTP cyclohydrolase IA: folE (ACIS_00695).
4-Methyl-5-(2-phosphooxyethyl)thiazole + 4-Amino-5-hydroxymethyl-2-methylpyrimidine diphosphate => Thiamin monophosphate. 4-Amino-5-hydroxymethyl-2-methylpyrimidine diphosphate + 4-Methyl-5-(2-phosphooxyethyl)thiazole <=> Diphosphate + Thiamin monophosphate (R03223, EC 2.5.1.3). Catalysed by thiamine-phosphate pyrophosphorylase: thiE.
NAD+ => NADP+. ATP + NAD+ <=> ADP + NADP+ (R00104, EC 2.7.1.23). Catalysed by NAD+ kinase: ppnK (ACIS_01163).
Tetrahydrofolate <=> THF-L-glutamate. ATP + Tetrahydrofolate + L-Glutamate <=> ADP + Orthophosphate + THF-L-glutamate (R00942, EC 6.3.2.17). Catalysed by dihydrofolate synthase / folylpolyglutamate synthase: folC.
4-Amino-5-hydroxymethyl-2-methylpyrimidine => 4-Amino-2-methyl-5-(phosphooxymethyl)pyrimidine. ATP + 4-Amino-5-hydroxymethyl-2-methylpyrimidine <=> ADP + 4-Amino-2-methyl-5-(phosphooxymethyl)pyrimidine (R03471, EC 2.7.1.49). Catalysed by hydroxymethylpyrimidine/phosphomethylpyrimidine kinase: thiD.
Enzyme N6-(dihydrolipoyl)lysine <=> Enzyme N6-(lipoyl)lysine. Enzyme N6-(dihydrolipoyl)lysine + NAD+ <=> Enzyme N6-(lipoyl)lysine + NADH + H+ (R07618, EC 1.8.1.4). Catalysed by dihydrolipoyl dehydrogenase: lpdA (ACIS_00543), pdhD (ACIS_01074).
L-Methionine => S-Adenosyl-L-methionine. Orthophosphate + Diphosphate + S-Adenosyl-L-methionine <=> ATP + L-Methionine + H2O (R00177, EC 2.5.1.6). Catalysed by S-adenosylmethionine synthetase: metK (ACIS_00113).
L-Cysteine => [Enzyme]-S-sulfanylcysteine. [Enzyme]-cysteine + L-Cysteine <=> [Enzyme]-S-sulfanylcysteine + L-Alanine (R07460, EC 2.8.1.7). Catalysed by cysteine desulfurase: ACIS_00650, iscS (ACIS_00651).
THF-polyglutamate <=> THF-polyglutamate. ATP + THF-polyglutamate(n) + L-Glutamate <=> ADP + Orthophosphate + THF-polyglutamate(n+1) (R04241, EC 6.3.2.17). Catalysed by dihydrofolate synthase / folylpolyglutamate synthase: folC.

[Other genes on the map]
ACIS_00365: putative pyrophosphokinase [K00950; EC 2.7.6.3]

[Modules complete in this genome]
Adenine ribonucleotide biosynthesis, IMP => ADP,ATP (M00049)
Pyrimidine ribonucleotide biosynthesis, UMP => UDP/UTP,CDP/CTP (M00052)
Glutathione biosynthesis, glutamate => glutathione (M00118)
Biotin biosynthesis, pimeloyl-ACP/CoA => biotin (M00123)
Lipoic acid biosynthesis, plants and bacteria, octanoyl-ACP => dihydrolipoyl-E2/H (M00881)
